O-Antigen repeat unit biosynthesis - Paenarthrobacter sp. R1
KEGG pathway phrz00542
Organism: Paenarthrobacter sp. R1 (Prokaryotes > Bacteria > Actinomycetota > Paenarthrobacter)
The steps and any description are KEGG's general ones. This genome's genes are matched to them by orthology.
Only part of this genome's gene assignments is listed here.
Class: Metabolism > Glycan biosynthesis and metabolism

[Genes]
  QN084_02875: MraY family glycosyltransferase [K02851; EC 2.7.8.33, 2.7.8.35]
